Metabolic pathways - Psychromonas ingrahamii (part 6 of 8)
KEGG pathway pin01100
Organism: Psychromonas ingrahamii (Prokaryotes > Bacteria > other Gammaproteobacteria > Psychromonas)
The steps and any description are KEGG's general ones. This genome's genes are matched to them by orthology.

## Further reactions
  Crotonoyl-CoA <=> Butanoyl-CoA. Butanoyl-CoA + NAD+ <=> Crotonoyl-CoA + NADH + H+ (R01171, EC 1.3.1.44). Catalysed by enoyl-[acyl-carrier protein] reductase / trans-2-enoyl-CoA reductase (NAD+): Ping_0610.
  3-Oxopropanoate <=> beta-Alanine. beta-Alanine + 2-Oxoglutarate <=> 3-Oxopropanoate + L-Glutamate (R00908, EC 2.6.1.19). Catalysed by 4-aminobutyrate aminotransferase / (S)-3-amino-2-methylpropionate transaminase / 5-aminovalerate transaminase: Ping_1889.
  Propanoyl-CoA <=> Propanoyl phosphate. Propanoyl-CoA + Orthophosphate <=> Propanoyl phosphate + CoA (R00921, EC 2.3.1.8). Catalysed by phosphate acetyltransferase: Ping_3312.
  Propanoyl-CoA <=> 2-Methylacetoacetyl-CoA. Propanoyl-CoA + Acetyl-CoA <=> CoA + 2-Methylacetoacetyl-CoA (R00927, EC 2.3.1.16). Catalysed by acetyl-CoA acyltransferase: Ping_2605.
  L-Glutamate <=> L-Glutamine. L-Glutamine + H2O <=> L-Glutamate + Ammonia (R00256, EC 6.3.5.5). Catalysed by carbamoyl-phosphate synthase large subunit: Ping_0897; carbamoyl-phosphate synthase small subunit: Ping_0896.
  L-Glutamate <=> D-Glutamate (R00260, EC 5.1.1.3). Catalysed by glutamate racemase: Ping_0629.
  2-Oxoglutarate <=> L-Glutamate. 2 L-Glutamate + NADP+ <=> L-Glutamine + 2-Oxoglutarate + NADPH + H+ (R00114, EC 1.4.1.13). Catalysed by glutamate synthase (NADPH) large chain: Ping_1007; glutamate synthase (NADPH) small chain: Ping_1008.
  L-Glutamate <=> (S)-1-Pyrroline-5-carboxylate. (S)-1-Pyrroline-5-carboxylate + NAD+ + 2 H2O <=> L-Glutamate + NADH + H+ (R00707, EC 1.2.1.88). Catalysed by RHH-type transcriptional regulator, proline utilization regulon repressor / proline dehydrogenase / delta 1-pyrroline-5-carboxylate dehydrogenase: Ping_0300, Ping_1543.
  2-Oxoglutarate <=> L-Glutamate. L-Glutamate + NAD+ + H2O <=> 2-Oxoglutarate + Ammonia + NADH + H+ (R00243, EC 1.4.1.2). Catalysed by glutamate dehydrogenase: Ping_0851.
  Glyoxylate <=> Glycolate. Glycolate + NADP+ <=> Glyoxylate + NADPH + H+ (R00465, EC 1.1.1.79). Catalysed by glyoxylate/hydroxypyruvate reductase: Ping_2133; glyoxylate/succinic semialdehyde reductase: Ping_3356.
  L-erythro-4-Hydroxyglutamate <=> L-1-Pyrroline-3-hydroxy-5-carboxylate. L-1-Pyrroline-3-hydroxy-5-carboxylate + NAD+ + 2 H2O <=> L-erythro-4-Hydroxyglutamate + NADH + H+ (R04444, EC 1.2.1.88). Catalysed by RHH-type transcriptional regulator, proline utilization regulon repressor / proline dehydrogenase / delta 1-pyrroline-5-carboxylate dehydrogenase: Ping_0300, Ping_1543.
  L-erythro-4-Hydroxyglutamate <=> L-1-Pyrroline-3-hydroxy-5-carboxylate. L-1-Pyrroline-3-hydroxy-5-carboxylate + NADP+ + 2 H2O <=> L-erythro-4-Hydroxyglutamate + NADPH + H+ (R04445, EC 1.2.1.88). Catalysed by RHH-type transcriptional regulator, proline utilization regulon repressor / proline dehydrogenase / delta 1-pyrroline-5-carboxylate dehydrogenase: Ping_0300, Ping_1543.
  L-erythro-4-Hydroxyglutamate <=> L-4-Hydroxyglutamate semialdehyde. L-erythro-4-Hydroxyglutamate + NADH + H+ <=> L-4-Hydroxyglutamate semialdehyde + NAD+ + H2O (R05051, EC 1.2.1.88). Catalysed by RHH-type transcriptional regulator, proline utilization regulon repressor / proline dehydrogenase / delta 1-pyrroline-5-carboxylate dehydrogenase: Ping_0300, Ping_1543.
  Pyridoxine <=> Pyridoxine phosphate. Pyridoxine + Orthophosphate <=> Pyridoxine phosphate + H2O (R01911, EC 3.1.3.74). Catalysed by sugar-phosphatase / pyridoxal phosphatase: Ping_3398.
  Hydroxypyruvate <=> 2-Hydroxy-3-oxopropanoate (R01394, EC 5.3.1.22). Catalysed by hydroxypyruvate isomerase: Ping_3052.
  Glycine <=> L-2-Amino-3-oxobutanoic acid. Acetyl-CoA + Glycine <=> CoA + L-2-Amino-3-oxobutanoic acid (R00371, EC 2.3.1.29). Catalysed by glycine C-acetyltransferase: Ping_1852.
  Glycine <=> L-Threonine. L-Threonine <=> Glycine + Acetaldehyde (R00751, EC 4.1.2.48). Catalysed by threonine aldolase: Ping_2292.
  L-Threonine <=> L-2-Amino-3-oxobutanoic acid. L-Threonine + NAD+ <=> L-2-Amino-3-oxobutanoic acid + NADH + H+ (R01465, EC 1.1.1.103). Catalysed by threonine 3-dehydrogenase: Ping_1853.
  Acetate <=> Acetyl adenylate. ATP + Acetate <=> Diphosphate + Acetyl adenylate (R00316, EC 6.2.1.1). Catalysed by acetyl-CoA synthetase: Ping_3120, Ping_3600.
  Acetyl adenylate <=> Acetyl-CoA. Acetyl adenylate + CoA <=> AMP + Acetyl-CoA (R00236, EC 6.2.1.1). Catalysed by acetyl-CoA synthetase: Ping_3120, Ping_3600.
  Acetaldehyde <=> Acetate. Acetaldehyde + NADP+ + H2O <=> Acetate + NADPH + H+ (R00711, EC 1.2.1.-). Catalysed by aldehyde dehydrogenase: Ping_2539.
  Acetaldehyde <=> Phosphonoacetaldehyde. Phosphonoacetaldehyde + H2O <=> Acetaldehyde + Orthophosphate (R00747, EC 3.11.1.1). Catalysed by phosphonoacetaldehyde hydrolase: Ping_2749.
  Methylphosphonate <=> alpha-D-Ribose 1-methylphosphonate 5-triphosphate. ATP + Methylphosphonate <=> alpha-D-Ribose 1-methylphosphonate 5-triphosphate + Adenine (R10185, EC 2.7.8.37). Catalysed by alpha-D-ribose 1-methylphosphonate 5-triphosphate synthase subunit PhnL: Ping_3687; alpha-D-ribose 1-methylphosphonate 5-triphosphate synthase subunit PhnI: Ping_3690; alpha-D-ribose 1-methylphosphonate 5-triphosphate synthase subunit PhnH: Ping_3691; alpha-D-ribose 1-methylphosphonate 5-triphosphate synthase subunit PhnG: Ping_3692.
  alpha-D-Ribose 1-methylphosphonate 5-triphosphate <=> alpha-D-Ribose 1-methylphosphonate 5-phosphate. alpha-D-Ribose 1-methylphosphonate 5-triphosphate + H2O <=> alpha-D-Ribose 1-methylphosphonate 5-phosphate + Diphosphate (R10186, EC 3.6.1.63). Catalysed by alpha-D-ribose 1-methylphosphonate 5-triphosphate diphosphatase: Ping_3662, Ping_3686.
  alpha-D-Ribose 1-methylphosphonate 5-phosphate <=> alpha-D-Ribose 1,2-cyclic phosphate 5-phosphate. alpha-D-Ribose 1-methylphosphonate 5-phosphate + S-Adenosyl-L-methionine + Reduced acceptor <=> alpha-D-Ribose 1,2-cyclic phosphate 5-phosphate + Methane + L-Methionine + 5'-Deoxyadenosine + Acceptor (R10204, EC 4.7.1.1). Catalysed by alpha-D-ribose 1-methylphosphonate 5-phosphate C-P lyase: Ping_3689.
  alpha-D-Ribose 1,2-cyclic phosphate 5-phosphate <=> D-Ribose 1,5-bisphosphate. alpha-D-Ribose 1,2-cyclic phosphate 5-phosphate + H2O <=> D-Ribose 1,5-bisphosphate (R10205, EC 3.1.4.55). Catalysed by phosphoribosyl 1,2-cyclic phosphate phosphodiesterase: Ping_3684.
  D-Ribose 1,5-bisphosphate <=> 5-Phospho-alpha-D-ribose 1-diphosphate. D-Ribose 1,5-bisphosphate + ATP <=> 5-Phospho-alpha-D-ribose 1-diphosphate + ADP (R06836, EC 2.7.4.23). Catalysed by ribose 1,5-bisphosphokinase: Ping_3685.
  Acetyl phosphate <=> Acetate. Acetyl phosphate + H2O <=> Acetate + Orthophosphate (R00317, EC 3.6.1.7). Catalysed by acylphosphatase: Ping_2182.
  Pyruvate <=> Acetyl-CoA. Pyruvate + CoA + NAD+ <=> Acetyl-CoA + CO2 + NADH + H+ (R00209, EC 1.2.1.104). Catalysed by pyruvate dehydrogenase E1 component subunit alpha: Ping_3601; pyruvate dehydrogenase E1 component subunit beta: Ping_3602; pyruvate dehydrogenase E1 component: Ping_2927; dihydrolipoyl dehydrogenase: Ping_2779, Ping_2925, Ping_3471; pyruvate dehydrogenase E2 component (dihydrolipoyllysine-residue acetyltransferase): Ping_2780, sucB (Ping_2926), Ping_3603.
  Pyruvate <=> Acetyl-CoA. Acetyl-CoA + Formate <=> CoA + Pyruvate (R00212, EC 2.3.1.54). Catalysed by formate C-acetyltransferase: Ping_3307.
  Pyruvate <=> (R)-Lactate. (R)-Lactate + Acceptor <=> Pyruvate + Reduced acceptor (R00297, EC 1.1.99.6). Catalysed by D-lactate dehydrogenase: Ping_1418.
  Pyruvate <=> (R)-Lactate. (R)-Lactate + NAD+ <=> Pyruvate + NADH + H+ (R00704, EC 1.1.1.28). Catalysed by D-lactate dehydrogenase: Ping_0091.
  Pyruvate <=> L-Cysteine. L-Cysteine + H2O <=> Hydrogen sulfide + Pyruvate + Ammonia (R00782, EC 4.4.1.13). Catalysed by cysteine-S-conjugate beta-lyase: Ping_0683.
  L-Cystine <=> Thiocysteine. L-Cystine + H2O <=> Pyruvate + Ammonia + Thiocysteine (R02408, EC 4.4.1.13). Catalysed by cysteine-S-conjugate beta-lyase: Ping_0683.
  D-Alanine <=> D-Alanyl-D-alanine. ATP + 2 D-Alanine <=> ADP + Orthophosphate + D-Alanyl-D-alanine (R01150, EC 6.3.2.4). Catalysed by D-alanine-D-alanine ligase: Ping_0036, Ping_1149.
  Pyruvate <=> Mercaptopyruvate. Mercaptopyruvate + Thioredoxin <=> Hydrogen sulfide + Pyruvate + Thioredoxin disulfide (R03105, EC 2.8.1.2). Catalysed by thiosulfate/3-mercaptopyruvate sulfurtransferase: Ping_0854.
  L-Cysteine <=> D-Cysteine (R00903, EC 5.1.1.10). Catalysed by amino-acid racemase: Ping_2098.
  L-Cysteine + [Enzyme]-cysteine <=> [Enzyme]-S-sulfanylcysteine. [Enzyme]-cysteine + L-Cysteine <=> [Enzyme]-S-sulfanylcysteine + L-Alanine (R07460, EC 2.8.1.7). Catalysed by cysteine desulfurase: Ping_1324.
  Taurine <=> Sulfoacetaldehyde. Taurine + Pyruvate <=> Sulfoacetaldehyde + L-Alanine (R05652, EC 2.6.1.77). Catalysed by taurine-pyruvate aminotransferase: Ping_0051.
  Methylglyoxal <=> Hydroxyacetone. Methylglyoxal + NADPH + H+ <=> Hydroxyacetone + NADP+ (R02528, EC 1.1.1.-). Catalysed by NADP-dependent alcohol dehydrogenase: Ping_1645, Ping_2513, Ping_3349.
  Phosphoenolpyruvate <=> Pyruvate. Nucleoside triphosphate + Pyruvate <=> NDP + Phosphoenolpyruvate (R02320, EC 2.7.1.40). Catalysed by pyruvate kinase: Ping_2361, Ping_2879.
  Oxaloacetate <=> L-Aspartate. L-Aspartate + H2O + Oxygen <=> Oxaloacetate + Ammonia + Hydrogen peroxide (R00357, EC 1.4.3.16). Catalysed by L-aspartate oxidase: Ping_0064.
  Oxaloacetate <=> Pyruvate. Oxaloacetate + 2 Sodium cation <=> Pyruvate + CO2 + 2 Sodium cation (R12212, EC 7.2.4.2). Catalysed by oxaloacetate decarboxylase (Na+ extruding) subunit alpha: Ping_3376; oxaloacetate decarboxylase (Na+ extruding) subunit gamma: Ping_3377; carboxybiotin decarboxylase: Ping_3375.
  2-Oxoglutarate <=> Succinyl-CoA. 2-Oxoglutarate + CoA + NAD+ <=> Succinyl-CoA + CO2 + NADH + H+ (R08549, EC 1.2.1.105). Catalysed by 2-oxoglutarate dehydrogenase E1 component: Ping_2252; dihydrolipoyl dehydrogenase: Ping_2779, Ping_2925, Ping_3471; 2-oxoglutarate dehydrogenase E2 component (dihydrolipoamide succinyltransferase): Ping_2251.
  L-Glutamine <=> D-Glutamine (R00579, EC 5.1.1.10). Catalysed by amino-acid racemase: Ping_2098.
  2-Methylprop-2-enoyl-CoA <=> (S)-3-Hydroxyisobutyryl-CoA. 2-Methylprop-2-enoyl-CoA + H2O <=> (S)-3-Hydroxyisobutyryl-CoA (R04224, EC 4.2.1.17). Catalysed by enoyl-CoA hydratase: Ping_0655; 3-hydroxyacyl-CoA dehydrogenase / enoyl-CoA hydratase / 3-hydroxybutyryl-CoA epimerase: Ping_2604.
  (S)-Methylmalonate semialdehyde <=> Propanoyl-CoA. (S)-Methylmalonate semialdehyde + CoA + NAD+ <=> Propanoyl-CoA + CO2 + NADH + H+ (R00935, EC 1.2.1.27). Catalysed by malonate-semialdehyde dehydrogenase (acetylating) / methylmalonate-semialdehyde dehydrogenase: Ping_2399.
  (S)-Methylmalonate semialdehyde <=> L-3-Aminoisobutanoate. L-3-Aminoisobutanoate + 2-Oxoglutarate <=> (S)-Methylmalonate semialdehyde + L-Glutamate (R04188, EC 2.6.1.22). Catalysed by 4-aminobutyrate aminotransferase / (S)-3-amino-2-methylpropionate transaminase / 5-aminovalerate transaminase: Ping_1889.
  (9Z,12Z,15Z)-Octadecatrienoic acid <=> Phosphatidylcholine. Phosphatidylcholine + H2O <=> 1-Acyl-sn-glycero-3-phosphocholine + (9Z,12Z,15Z)-Octadecatrienoic acid (R07859, EC 3.1.1.4). Catalysed by phospholipase A1/A2: Ping_3493.
  (9Z,12Z,15Z)-Octadecatrienoic acid <=> Phosphatidylcholine. Phosphatidylcholine + H2O <=> 2-Acyl-sn-glycero-3-phosphocholine + (9Z,12Z,15Z)-Octadecatrienoic acid (R07860, EC 3.1.1.32). Catalysed by phospholipase A1/A2: Ping_3493.
  D-Phenylalanine <=> Phenylpyruvate. D-Phenylalanine + H2O + Quinone <=> Phenylpyruvate + Ammonia + Hydroquinone (R01374, EC 1.4.5.1). Catalysed by D-amino-acid dehydrogenase: Ping_2082.
  2-Phenylacetamide <=> Phenylacetic acid. 2-Phenylacetamide + H2O <=> Phenylacetic acid + Ammonia (R02540, EC 3.5.1.4). Catalysed by amidase: Ping_2426, Ping_2939.
  L-Phenylalanine <=> 2-Phenylacetamide. L-Phenylalanine + Oxygen <=> 2-Phenylacetamide + CO2 (R00698, EC 1.11.1.21). Catalysed by catalase-peroxidase: Ping_2142.
  Mandelonitrile <=> Prunasin. Prunasin + H2O <=> Mandelonitrile + D-Glucose (R02558, EC 3.2.1.21). Catalysed by beta-glucosidase: Ping_0139, Ping_2107.
  Prunasin <=> Amygdalin. Prunasin + D-Glucose <=> Amygdalin + H2O (R02985, EC 3.2.1.21). Catalysed by beta-glucosidase: Ping_0139, Ping_2107.
  Quercetin <=> Isoquercitrin. Isoquercitrin + H2O <=> Quercetin + beta-D-Glucose (R13065, EC 3.2.1.21). Catalysed by beta-glucosidase: Ping_0139, Ping_2107.
  4-Coumaryl alcohol <=> p-Hydroxyphenyl lignin (R04007, EC 1.11.1.21). Catalysed by catalase-peroxidase: Ping_2142.
  Coniferyl alcohol <=> Guaiacyl lignin (R02596, EC 1.11.1.21). Catalysed by catalase-peroxidase: Ping_2142.
  Sinapyl alcohol <=> Syringyl lignin (R03919, EC 1.11.1.21). Catalysed by catalase-peroxidase: Ping_2142.
  Itaconate <=> Itaconyl-CoA. ATP + Itaconate + CoA <=> ADP + Orthophosphate + Itaconyl-CoA (R02404, EC 6.2.1.5). Catalysed by succinyl-CoA synthetase alpha subunit: Ping_2249; succinyl-CoA synthetase beta subunit: Ping_2250.
  Glycerone phosphate <=> Methylglyoxal. Glycerone phosphate <=> Methylglyoxal + Orthophosphate (R01016, EC 4.2.3.3). Catalysed by methylglyoxal synthase: Ping_0116.
  GTP <=> GMP. GTP + H2O <=> GMP + Diphosphate (R00426, EC 3.6.1.9). Catalysed by nucleoside triphosphate diphosphatase: Ping_0665.
  GTP <=> Guanosine 3'-diphosphate 5'-triphosphate. ATP + GTP <=> AMP + Guanosine 3'-diphosphate 5'-triphosphate (R00429, EC 2.7.6.5). Catalysed by GTP pyrophosphokinase: Ping_0530; GTP diphosphokinase / guanosine-3',5'-bis(diphosphate) 3'-diphosphatase: Ping_0203.
  Guanosine 3'-diphosphate 5'-triphosphate <=> Guanosine 3',5'-bis(diphosphate). Guanosine 3'-diphosphate 5'-triphosphate + H2O <=> Guanosine 3',5'-bis(diphosphate) + Orthophosphate (R03409, EC 3.6.1.11, 3.6.1.40). Catalysed by exopolyphosphatase / guanosine-5'-triphosphate,3'-diphosphate pyrophosphatase: Ping_2413, Ping_3192.
  Guanosine 3',5'-bis(diphosphate) <=> GDP. Guanosine 3',5'-bis(diphosphate) + H2O <=> GDP + Diphosphate (R00336, EC 3.1.7.2). Catalysed by GTP diphosphokinase / guanosine-3',5'-bis(diphosphate) 3'-diphosphatase: Ping_0203.
  GDP <=> GTP. GTP + Pyruvate <=> GDP + Phosphoenolpyruvate (R00430, EC 2.7.1.40). Catalysed by pyruvate kinase: Ping_2361, Ping_2879.
  GTP <=> 3',5'-Cyclic GMP. GTP <=> 3',5'-Cyclic GMP + Diphosphate (R00434, EC 4.6.1.1). Catalysed by adenylate cyclase, class 1: Ping_0061.
  Xanthosine 5'-phosphate <=> Xanthosine. Xanthosine 5'-phosphate + H2O <=> Xanthosine + Orthophosphate (R02719, EC 3.1.3.5). Catalysed by 5'/3'-nucleotidase: Ping_0675; 5'-nucleotidase / UDP-sugar diphosphatase: Ping_2695.
  Xanthosine <=> Xanthine. Xanthosine + Orthophosphate <=> Xanthine + alpha-D-Ribose 1-phosphate (R02297, EC 2.4.2.1). Catalysed by purine-nucleoside phosphorylase: Ping_2864; purine/pyrimidine-nucleoside phosphorylase: Ping_3196.
  dGTP <=> dGMP. dGTP + H2O <=> dGMP + Diphosphate (R01855, EC 3.6.1.-). Catalysed by XTP/dITP diphosphohydrolase: Ping_3045.
  dGTP <=> Deoxyguanosine. dGTP + H2O <=> Deoxyguanosine + Triphosphate (R01856, EC 3.1.5.1). Catalysed by dGTPase: Ping_1412.
  Deoxyguanosine <=> dGMP. dGMP + H2O <=> Deoxyguanosine + Orthophosphate (R01968, EC 3.1.3.5). Catalysed by 5'/3'-nucleotidase: Ping_0675; 5'-nucleotidase / UDP-sugar diphosphatase: Ping_2695.
  Deoxyguanosine <=> Guanine. Deoxyguanosine + Orthophosphate <=> Guanine + 2-Deoxy-D-ribose 1-phosphate (R01969, EC 2.4.2.1). Catalysed by purine-nucleoside phosphorylase: Ping_2864.
  GTP <=> dGTP. GTP + Formate <=> dGTP + CO2 + H2O (R11633, EC 1.1.98.6). Catalysed by ribonucleoside-triphosphate reductase (formate): Ping_0740.
  Dihydrofolate <=> Folate. Dihydrofolate + NAD+ <=> Folate + NADH + H+ (R02235, EC 1.5.1.3). Catalysed by dihydrofolate reductase: Ping_1045.
  Folate <=> Tetrahydrofolate. Tetrahydrofolate + 2 NAD+ <=> Folate + 2 NADH + 2 H+ (R00937, EC 1.5.1.3). Catalysed by dihydrofolate reductase: Ping_1045.
  Tetrahydrofolate <=> 10-Formyltetrahydrofolate. 10-Formyltetrahydrofolate + H2O <=> Formate + Tetrahydrofolate (R00944, EC 3.5.1.10). Catalysed by formyltetrahydrofolate deformylase: Ping_1027, Ping_1102.
  Folinic acid <=> 5,10-Methenyltetrahydrofolate. ATP + Folinic acid + H+ <=> ADP + Orthophosphate + 5,10-Methenyltetrahydrofolate (R02301, EC 6.3.3.2). Catalysed by 5-formyltetrahydrofolate cyclo-ligase: Ping_0602.
  Tetrahydrofolate <=> 10-Formyltetrahydrofolate. L-Methionyl-tRNA + 10-Formyltetrahydrofolate <=> Tetrahydrofolate + N-Formylmethionyl-tRNA (R03940, EC 2.1.2.9). Catalysed by methionyl-tRNA formyltransferase: Ping_0079.
  Tetrahydrofolate <=> 5,10-Methenyltetrahydrofolate. 5'-Phosphoribosylglycinamide + 5,10-Methenyltetrahydrofolate + H2O <=> 5'-Phosphoribosyl-N-formylglycinamide + Tetrahydrofolate (R04326, EC 2.1.2.2). Catalysed by phosphoribosylglycinamide formyltransferase 1: Ping_1068.
  Folate <=> Tetrahydrofolate. Tetrahydrofolate + 2 NADP+ <=> Folate + 2 NADPH + 2 H+ (R00940, EC 1.5.1.3). Catalysed by dihydrofolate reductase: Ping_1045.
  Dihydrofolate <=> Folate. Dihydrofolate + NADP+ <=> Folate + NADPH + H+ (R02236, EC 1.5.1.3). Catalysed by dihydrofolate reductase: Ping_1045.
  L-Methionine <=> Methanethiol. O-Acetyl-L-homoserine + Methanethiol <=> L-Methionine + Acetate (R00651, EC 2.5.1.49). Catalysed by O-acetylhomoserine (thiol)-lyase: Ping_3644.
  Thiosulfate <=> Sulfite. Thiosulfate + Cyanide ion <=> Sulfite + Thiocyanate (R01931, EC 2.8.1.1). Catalysed by thiosulfate/3-mercaptopyruvate sulfurtransferase: Ping_0854; thiosulfate sulfurtransferase: Ping_0337; thiosulfate sulfurtransferase: Ping_0871.
  P1,P4-Bis(5'-adenosyl)tetraphosphate <=> ADP. P1,P4-Bis(5'-adenosyl)tetraphosphate + H2O <=> 2 ADP (R00125, EC 3.6.1.41). Catalysed by bis(5'-nucleosyl)-tetraphosphatase (symmetrical): Ping_1046.
  AMP <=> Adenine. AMP + H2O <=> Adenine + D-Ribose 5-phosphate (R00182, EC 3.2.2.4). Catalysed by pyrimidine/purine-5'-nucleotide nucleosidase: Ping_2775.
  Adenosine <=> Adenine. Adenosine + Orthophosphate <=> Adenine + alpha-D-Ribose 1-phosphate (R01561, EC 2.4.2.1). Catalysed by purine-nucleoside phosphorylase: Ping_2864; purine-nucleoside/S-methyl-5'-thioadenosine phosphorylase / adenosine deaminase: Ping_3264; purine/pyrimidine-nucleoside phosphorylase: Ping_3196.
  AMP <=> Adenine. AMP + Diphosphate <=> Adenine + 5-Phospho-alpha-D-ribose 1-diphosphate (R00190, EC 2.4.2.7). Catalysed by adenine phosphoribosyltransferase: Ping_2278.
  ATP <=> AMP. ATP + H2O <=> AMP + Diphosphate (R00087, EC 3.6.1.9). Catalysed by nucleoside triphosphate diphosphatase: Ping_0665.
  ATP <=> 3',5'-Cyclic AMP. ATP <=> 3',5'-Cyclic AMP + Diphosphate (R00089, EC 4.6.1.1). Catalysed by adenylate cyclase, class 1: Ping_0061.
  3',5'-Cyclic AMP <=> AMP. 3',5'-Cyclic AMP + H2O <=> AMP (R00191, EC 3.1.4.53). Catalysed by 3',5'-cyclic-AMP phosphodiesterase: Ping_3358.
  dATP <=> dADP. dATP + Pyruvate <=> dADP + Phosphoenolpyruvate (R01138, EC 2.7.1.40). Catalysed by pyruvate kinase: Ping_2361, Ping_2879.
  dADP <=> dAMP. ATP + dAMP <=> ADP + dADP (R01547, EC 2.7.4.3). Catalysed by adenylate kinase: Ping_0957.
  dAMP <=> Deoxyadenosine. dAMP + H2O <=> Deoxyadenosine + Orthophosphate (R02088, EC 3.1.3.5). Catalysed by 5'/3'-nucleotidase: Ping_0675; 5'-nucleotidase / UDP-sugar diphosphatase: Ping_2695.
  Deoxyadenosine <=> Deoxyinosine. Deoxyadenosine + H2O <=> Deoxyinosine + Ammonia (R02556, EC 3.5.4.4). Catalysed by adenosine deaminase: Ping_1455.
  Deoxyadenosine <=> Adenine. Deoxyadenosine + Orthophosphate <=> Adenine + 2-Deoxy-D-ribose 1-phosphate (R02557, EC 2.4.2.1). Catalysed by purine-nucleoside phosphorylase: Ping_2864.
  ATP <=> dATP. ATP + Formate <=> dATP + CO2 + H2O (R11634, EC 1.1.98.6). Catalysed by ribonucleoside-triphosphate reductase (formate): Ping_0740.
  L-Methionine <=> L-Methionine S-oxide. L-Methionine + Thioredoxin disulfide + H2O <=> L-Methionine S-oxide + Thioredoxin (R02025, EC 1.8.4.14). Catalysed by L-methionine (R)-S-oxide reductase: Ping_1488.
  Cob(I)yrinate a,c diamide <=> Adenosyl cobyrinate a,c diamide. Cob(I)yrinate a,c diamide + ATP <=> Adenosyl cobyrinate a,c diamide + Triphosphate (R05220, EC 2.5.1.17). Catalysed by cob(I)alamin adenosyltransferase: Ping_0213.
  1-(5'-Phosphoribosyl)-5-amino-4-imidazolecarboxamide <=> 5-Amino-4-imidazolecarboxyamide. 1-(5'-Phosphoribosyl)-5-amino-4-imidazolecarboxamide + Diphosphate <=> 5-Amino-4-imidazolecarboxyamide + 5-Phospho-alpha-D-ribose 1-diphosphate (R04378, EC 2.4.2.7). Catalysed by adenine phosphoribosyltransferase: Ping_2278.
  Hypoxanthine <=> Adenine. Adenine + H2O <=> Hypoxanthine + Ammonia (R01244, EC 3.5.4.2). Catalysed by adenine deaminase: Ping_0692.
  Hypoxanthine <=> Deoxyinosine. Deoxyinosine + Orthophosphate <=> Hypoxanthine + 2-Deoxy-D-ribose 1-phosphate (R02748, EC 2.4.2.1). Catalysed by purine-nucleoside phosphorylase: Ping_2864.
  Dimethylallyl diphosphate <=> tRNA containing 6-isopentenyladenosine. Dimethylallyl diphosphate + tRNA adenine <=> Diphosphate + tRNA containing 6-isopentenyladenosine (R01122, EC 2.5.1.75). Catalysed by tRNA dimethylallyltransferase: Ping_3239.
  3-Methyl-2-oxobutanoic acid <=> L-Valine. L-Valine + Pyruvate <=> 3-Methyl-2-oxobutanoic acid + L-Alanine (R01215, EC 2.6.1.66). Catalysed by valine--pyruvate aminotransferase: Ping_3725; alanine-synthesizing transaminase: Ping_1475.
  3-Methyl-2-oxobutanoic acid <=> [Dihydrolipoyllysine-residue (2-methylpropanoyl)transferase] S-(2-methylpropanoyl)dihydrolipoyllysine. 3-Methyl-2-oxobutanoic acid + Enzyme N6-(lipoyl)lysine <=> [Dihydrolipoyllysine-residue (2-methylpropanoyl)transferase] S-(2-methylpropanoyl)dihydrolipoyllysine + CO2 (R01701, EC 1.2.4.4). Catalysed by 2-oxoisovalerate dehydrogenase E1 component: Ping_2782.
  2-Oxobutanoate <=> Propanoyl-CoA. 2-Oxobutanoate + CoA <=> Propanoyl-CoA + Formate (R06987, EC 2.3.1.54). Catalysed by formate C-acetyltransferase: Ping_3307.
  2-Oxobutanoate <=> 2-(alpha-Hydroxypropyl)thiamine diphosphate. 2-Oxobutanoate + Thiamin diphosphate <=> 2-(alpha-Hydroxypropyl)thiamine diphosphate + CO2 (R10996, EC 1.2.4.4). Catalysed by 2-oxoisovalerate dehydrogenase E1 component: Ping_2782.
  2-(alpha-Hydroxypropyl)thiamine diphosphate <=> Enzyme N6-(S-propyldihydrolipoyl)lysine. 2-(alpha-Hydroxypropyl)thiamine diphosphate + Enzyme N6-(lipoyl)lysine <=> Enzyme N6-(S-propyldihydrolipoyl)lysine + Thiamin diphosphate (R10997, EC 1.2.4.4). Catalysed by 2-oxoisovalerate dehydrogenase E1 component: Ping_2782.
  (S)-3-Methyl-2-oxopentanoic acid <=> [Dihydrolipoyllysine-residue (2-methylpropanoyl)transferase] S-(2-methylbutanoyl)dihydrolipoyllysine. (S)-3-Methyl-2-oxopentanoic acid + Enzyme N6-(lipoyl)lysine <=> [Dihydrolipoyllysine-residue (2-methylpropanoyl)transferase] S-(2-methylbutanoyl)dihydrolipoyllysine + CO2 (R04225, EC 1.2.4.4). Catalysed by 2-oxoisovalerate dehydrogenase E1 component: Ping_2782.
  D-Fructose <=> D-Fructose 6-phosphate. ATP + D-Fructose <=> ADP + D-Fructose 6-phosphate (R00760, EC 2.7.1.4). Catalysed by fructokinase: Ping_0971, Ping_1702.
  D-Fructose 1-phosphate <=> Glycerone phosphate. D-Fructose 1-phosphate <=> Glycerone phosphate + D-Glyceraldehyde (R02568, EC 4.1.2.13). Catalysed by fructose-bisphosphate aldolase, class I: Ping_2682; fructose-bisphosphate aldolase, class II: Ping_0372.
  D-Fructose 1-phosphate <=> D-Fructose 1,6-bisphosphate. ATP + D-Fructose 1-phosphate <=> ADP + D-Fructose 1,6-bisphosphate (R13203, EC 2.7.1.56). Catalysed by 1-phosphofructokinase: Ping_3552.
  D-Fructose <=> D-Fructose 1-phosphate. Protein N(pi)-phospho-L-histidine + D-Fructose <=> Protein histidine + D-Fructose 1-phosphate (R03232, EC 2.7.1.202). Catalysed by fructose PTS system EIIBC or EIIC component: Ping_3553.
  alpha-D-Glucose <=> beta-D-Glucose (R01602, EC 5.1.3.3). Catalysed by aldose 1-epimerase: Ping_2018, Ping_2506.
  beta-D-Glucose <=> beta-D-Glucose 6-phosphate. ATP + beta-D-Glucose <=> ADP + beta-D-Glucose 6-phosphate (R01600, EC 2.7.1.2). Catalysed by glucokinase: Ping_2359, Ping_2382.
  alpha-D-Glucose <=> Dextrin. Dextrin + H2O <=> D-Glucose + Dextrin (R01791, EC 3.2.1.10). Catalysed by oligo-1,6-glucosidase: Ping_2383, Ping_2908.
  alpha-D-Glucose 6-phosphate <=> alpha-D-Glucose. Protein N(pi)-phospho-L-histidine + D-Glucose <=> Protein histidine + alpha-D-Glucose 6-phosphate (R02738, EC 2.7.1.199). Catalysed by sugar PTS system EIIA component: Ping_2441; glucose PTS system EIICB or EIICBA component: Ping_2725.
  CTP <=> CMP. CTP + H2O <=> CMP + Diphosphate (R00515, EC 3.6.1.9, 3.6.1.-). Catalysed by nucleoside triphosphate diphosphatase: Ping_0665; nucleoside triphosphate pyrophosphatase: Ping_1125.
  CMP <=> Cytosine. CMP + H2O <=> Cytosine + D-Ribose 5-phosphate (R00510, EC 3.2.2.10). Catalysed by pyrimidine/purine-5'-nucleotide nucleosidase: Ping_2775.
  CMP <=> Cytidine. CMP + H2O <=> Cytidine + Orthophosphate (R00511, EC 3.1.3.5). Catalysed by 5'/3'-nucleotidase: Ping_0675; 5'-nucleotidase / UDP-sugar diphosphatase: Ping_2695.
  Cytidine <=> Uridine. Cytidine + H2O <=> Uridine + Ammonia (R01878, EC 3.5.4.5). Catalysed by cytidine deaminase: Ping_2867.
  Cytidine <=> Cytosine. Cytidine + Orthophosphate <=> Cytosine + alpha-D-Ribose 1-phosphate (R02296, EC 2.4.2.2). Catalysed by purine/pyrimidine-nucleoside phosphorylase: Ping_3196.
  CMP <=> Cytidine. ATP + Cytidine <=> ADP + CMP (R00513, EC 2.7.1.48). Catalysed by uridine kinase: Ping_1489.
  CMP <=> Cytidine. UTP + Cytidine <=> UDP + CMP (R00516). Catalysed by uridine kinase: Ping_1489.
  CMP <=> Cytidine. GTP + Cytidine <=> GDP + CMP (R00517, EC 2.7.1.48). Catalysed by uridine kinase: Ping_1489.
  CMP <=> Cytidine. dATP + Cytidine <=> dADP + CMP (R01548). Catalysed by uridine kinase: Ping_1489.
  CMP <=> Cytidine. dGTP + Cytidine <=> dGDP + CMP (R02091). Catalysed by uridine kinase: Ping_1489.
  CMP <=> Cytidine. dCTP + Cytidine <=> dCDP + CMP (R02371). Catalysed by uridine kinase: Ping_1489.
  CMP <=> Cytidine. dUTP + Cytidine <=> dUDP + CMP (R02372). Catalysed by uridine kinase: Ping_1489.
  CDP <=> CMP. ATP + CMP <=> ADP + CDP (R00512, EC 2.7.4.25). Catalysed by CMP/dCMP kinase: Ping_3014.
  dCTP <=> dUTP. dCTP + H2O <=> dUTP + Ammonia (R02325, EC 3.5.4.13). Catalysed by dCTP deaminase: Ping_0756.
  dUDP <=> dUMP. ATP + dUMP <=> ADP + dUDP (R02098, EC 2.7.4.9). Catalysed by dTMP kinase: Ping_1094.
  dUTP <=> UTP. UTP + Formate <=> dUTP + CO2 + H2O (R11635, EC 1.1.98.6). Catalysed by ribonucleoside-triphosphate reductase (formate): Ping_0740.
  CTP <=> dCTP. CTP + Formate <=> dCTP + CO2 + H2O (R11636, EC 1.1.98.6). Catalysed by ribonucleoside-triphosphate reductase (formate): Ping_0740.
  Glutaconyl-1-CoA <=> Crotonoyl-CoA. Glutaconyl-1-CoA <=> Crotonoyl-CoA + CO2 (R03028, EC 1.3.8.6, 7.2.4.5). Catalysed by carboxybiotin decarboxylase: Ping_3375.
  L-Serine <=> D-Serine (R00589, EC 5.1.1.10). Catalysed by amino-acid racemase: Ping_2098.
  L-Serine <=> Dehydroalanine. L-Serine <=> Dehydroalanine + H2O (R00590, EC 4.3.1.17). Catalysed by L-serine dehydratase: Ping_3256.
  L-Serine <=> 5,10-Methylenetetrahydromethanopterin. L-Serine + 5,6,7,8-Tetrahydromethanopterin <=> 5,10-Methylenetetrahydromethanopterin + Glycine + H2O (R09099, EC 2.1.2.1). Catalysed by glycine hydroxymethyltransferase: Ping_1438.
  Chitobiose <=> N-Acetyl-D-glucosamine. Chitobiose + H2O <=> 2 N-Acetyl-D-glucosamine (R00022, EC 3.2.1.52). Catalysed by beta-N-acetylhexosaminidase: Ping_1987.
  Uroporphyrinogen I <=> Coproporphyrinogen I. Uroporphyrinogen I <=> Coproporphyrinogen I + 4 CO2 (R04972, EC 4.1.1.37). Catalysed by uroporphyrinogen decarboxylase: Ping_3222.
  Heme <=> Heme O. Heme + H2O + trans,trans-Farnesyl diphosphate <=> Heme O + Diphosphate (R07411, EC 2.5.1.141). Catalysed by heme o synthase: Ping_2710.
  Heme O <=> Heme A. Heme O + H2O + 2 Acceptor <=> Heme A + 2 Reduced acceptor (R07412, EC 1.17.99.9). Catalysed by heme a synthase: Ping_2711.
  L-Proline <=> 1-Pyrroline-2-carboxylate. L-Proline + NAD+ <=> 1-Pyrroline-2-carboxylate + NADH + H+ (R01246, EC 1.5.1.49). Catalysed by 1-pyrroline-2-carboxylate reductase [NAD(P)H]: Ping_2540.
